Galactose metabolism in an organism or community that the file does not name
Subsystem of B. uniformis H1 (complicatedZ/CGP), a genome-scale metabolic model of an organism or community that the file does not name. It holds 10 reactions and 14 genes.
The model file names no subsystems; reactions are grouped by the subsystem or pathway that their identifiers have in BiGG, VMH, KEGG or MetaCyc, so a group may be only a fragment of its pathway.

reaction | equation | compartment | EC | gene rule | PMID
ATP:D-tagatose-6-phosphate 1-phosphotransferase | ATP + D-Tagatose 6-phosphate → ADP + H+ + D-Tagatose 1,6-biphosphate | cytosol | 2.7.1.11, 2.7.1.144, 2.7.1.56 | FBJFAGJM_02484 or FBJFAGJM_03175 | -
UDPglucose 4-epimerase | UDP-glucose ⇌ UDP-galactose | cytosol | 5.1.3.2 | FBJFAGJM_01312 or FBJFAGJM_01304 or FBJFAGJM_00969 or FBJFAGJM_01442 or FBJFAGJM_01458 or FBJFAGJM_01165 | -
UDP-D-galactopyranose furanomutase | UDP-galactose ⇌ UDP-D-galacto-1,4-furanose | cytosol | 5.4.99.9 | FBJFAGJM_01160 | -
Protein-N(pai)-phosphohistidine:sugar N(pai)-phosphotransferase | Dulcose + Protein N-pros-phosphohistidine ⇌ Galactitol 1-phosphate + Protein histidine | cytosol | 2.7.1.69 | FBJFAGJM_00128 | -
a-galactosidase (stachyose) | H2O + Stachyose → Galactose + Melitose | cytosol | 3.2.1.22 | FBJFAGJM_01109 or FBJFAGJM_02728 | -
melibiose galactohydrolase | H2O + Melibiose ⇌ D-Glucose + Galactose | cytosol | 3.2.1.22 | FBJFAGJM_01109 or FBJFAGJM_02728 | -
ATP:D-galactose 1-phosphotransferase | ATP + Galactose → ADP + H+ + D-Galactose 1-phosphate | cytosol | 2.7.1.6 | FBJFAGJM_00879 | -
Raffinose galactohydrolase | H2O + Melitose → Sucrose + Galactose | cytosol | 3.2.1.22 | FBJFAGJM_01109 or FBJFAGJM_02728 | -
sucrose glucohydrolase | H2O + Sucrose → D-Glucose + D-Fructose | cytosol | 3.2.1.10, 3.2.1.20, 3.2.1.48 | FBJFAGJM_00593 | -
rxn03838 | H2O + Manninotriose → Galactose + Melibiose | cytosol | 3.2.1.22 | FBJFAGJM_01109 or FBJFAGJM_02728 | -